Pathway: Microbial metabolism in diverse environments - Burkholderia sp. HB1 (part 1 of 4)
KEGG pathway buq01120
Organism: Burkholderia sp. HB1 (Prokaryotes > Bacteria > Betaproteobacteria > Burkholderia)
Projected from a reference pathway through KEGG orthologs, so not all of it need apply to this organism.
Class: Pathway map

## Catechol meta-cleavage, catechol => acetyl-CoA / 4-methylcatechol => propanoyl-CoA (module M00569, complete in this genome)
Step 1: Catechol <=> 2-Hydroxymuconate semialdehyde. Catechol + Oxygen <=> 2-Hydroxymuconate semialdehyde (R00816, EC 1.13.11.2). Catalysed by catechol 2,3-dioxygenase: AC233_11205.
Step 2: 2-Hydroxymuconate semialdehyde <=> 2-Hydroxymuconate. 2-Hydroxymuconate semialdehyde + NAD+ + H2O <=> 2-Hydroxymuconate + NADH + H+ (R02762, EC 1.2.1.85). Catalysed by aminomuconate-semialdehyde/2-hydroxymuconate-6-semialdehyde dehydrogenase: AC233_11200.
Step 3: 2-Hydroxymuconate <=> gamma-Oxalocrotonate (R03966, EC 5.3.2.6). Catalysed by 4-oxalocrotonate tautomerase: AC233_11175, AC233_26740, AC233_28290, AC233_30425.
Step 4: gamma-Oxalocrotonate <=> 2-Hydroxy-2,4-pentadienoate. gamma-Oxalocrotonate <=> 2-Hydroxy-2,4-pentadienoate + CO2 (R02602, EC 4.1.1.77). Catalysed by 2-oxo-3-hexenedioate decarboxylase: AC233_11180.
  Alternative to steps 2-4: 2-Hydroxymuconate semialdehyde <=> 2-Hydroxy-2,4-pentadienoate. 2-Hydroxy-2,4-pentadienoate + Formate <=> 2-Hydroxymuconate semialdehyde + H2O (R02604, EC 3.7.1.9). Catalysed by 2-hydroxymuconate-semialdehyde hydrolase: AC233_11165.
Step 5: 2-Hydroxy-2,4-pentadienoate <=> 4-Hydroxy-2-oxopentanoate. 2-Hydroxy-2,4-pentadienoate + H2O <=> 4-Hydroxy-2-oxopentanoate (R02601, EC 4.2.1.80). Catalysed by 2-keto-4-pentenoate hydratase: AC233_10935; 2-oxopent-4-enoate/cis-2-oxohex-4-enoate hydratase: AC233_11195.
Step 6: 4-Hydroxy-2-oxopentanoate <=> Pyruvate + Acetaldehyde. Acetaldehyde + Pyruvate <=> 4-Hydroxy-2-oxopentanoate (R00750, EC 4.1.3.39). Catalysed by 4-hydroxy-2-oxovalerate/4-hydroxy-2-oxohexanoate aldolase: AC233_11185.
Step 7: Acetaldehyde <=> Acetyl-CoA. Acetaldehyde + CoA + NAD+ <=> Acetyl-CoA + NADH + H+ (R00228, EC 1.2.1.10). Catalysed by acetaldehyde/propanal dehydrogenase: AC233_11190.
Step 8: New starting compound: 4-Methylcatechol <=> 2-Hydroxy-5-methyl-cis,cis-muconic semialdehyde. 4-Methylcatechol + Oxygen <=> 2-Hydroxy-5-methyl-cis,cis-muconic semialdehyde (R05295, EC 1.13.11.2). Catalysed by catechol 2,3-dioxygenase: AC233_11205.
Step 9: 2-Hydroxy-5-methyl-cis,cis-muconic semialdehyde <=> 2-Hydroxy-5-methyl-cis,cis-muconate. 2-Hydroxy-5-methyl-cis,cis-muconic semialdehyde + NAD+ + H2O <=> 2-Hydroxy-5-methyl-cis,cis-muconate + NADH + H+ (R05353, EC 1.2.1.85). Catalysed by aminomuconate-semialdehyde/2-hydroxymuconate-6-semialdehyde dehydrogenase: AC233_11200.
Step 10: 2-Hydroxy-5-methyl-cis,cis-muconate <=> 2-Oxo-5-methyl-cis-muconate (R05389, EC 5.3.2.6). Catalysed by 4-oxalocrotonate tautomerase: AC233_11175, AC233_26740, AC233_28290, AC233_30425.
Step 11: 2-Oxo-5-methyl-cis-muconate <=> 2-Hydroxy-cis-hex-2,4-dienoate. 2-Oxo-5-methyl-cis-muconate <=> 2-Hydroxy-cis-hex-2,4-dienoate + CO2 (R05374, EC 4.1.1.77). Catalysed by 2-oxo-3-hexenedioate decarboxylase: AC233_11180.
  Alternative to steps 9-11: 2-Hydroxy-5-methyl-cis,cis-muconic semialdehyde <=> 2-Hydroxy-cis-hex-2,4-dienoate. 2-Hydroxy-5-methyl-cis,cis-muconic semialdehyde + H2O <=> Formate + 2-Hydroxy-cis-hex-2,4-dienoate (R05865, EC 3.7.1.9). Catalysed by 2-hydroxymuconate-semialdehyde hydrolase: AC233_11165.
Step 12: 2-Hydroxy-cis-hex-2,4-dienoate <=> 4-Hydroxy-2-oxohexanoic acid. 2-Hydroxy-cis-hex-2,4-dienoate + H2O <=> 4-Hydroxy-2-oxohexanoic acid (R05864, EC 4.2.1.132). Catalysed by 2-oxopent-4-enoate/cis-2-oxohex-4-enoate hydratase: AC233_11195.
Step 13: 4-Hydroxy-2-oxohexanoic acid <=> Pyruvate + Propanal. Propanal + Pyruvate <=> 4-Hydroxy-2-oxohexanoic acid (R05298, EC 4.1.3.43). Catalysed by 4-hydroxy-2-oxovalerate/4-hydroxy-2-oxohexanoate aldolase: AC233_11185.
Step 14: Propanal <=> Propanoyl-CoA. Propanal + NAD+ + CoA <=> Propanoyl-CoA + NADH + H+ (R09097, EC 1.2.1.87). Catalysed by acetaldehyde/propanal dehydrogenase: AC233_11190.

## Reductive pentose phosphate cycle (Calvin cycle) (module M00165, complete in this genome)
Step 1: CO2 + D-Ribulose 1,5-bisphosphate <=> 3-Phospho-D-glycerate. D-Ribulose 1,5-bisphosphate + CO2 + H2O <=> 2 3-Phospho-D-glycerate (R00024, EC 4.1.1.39). Catalysed by ribulose-bisphosphate carboxylase large chain: rbcL (AC233_22110); ribulose-bisphosphate carboxylase small chain: AC233_22105.
Step 2: 3-Phospho-D-glycerate <=> 3-Phospho-D-glyceroyl phosphate. ATP + 3-Phospho-D-glycerate <=> ADP + 3-Phospho-D-glyceroyl phosphate (R01512, EC 2.7.2.3). Catalysed by phosphoglycerate kinase: AC233_14885.
Step 3: 3-Phospho-D-glyceroyl phosphate <=> D-Glyceraldehyde 3-phosphate. D-Glyceraldehyde 3-phosphate + Orthophosphate + NAD+ <=> 3-Phospho-D-glyceroyl phosphate + NADH + H+ (R01061, EC 1.2.1.12). Catalysed by glyceraldehyde 3-phosphate dehydrogenase (phosphorylating): gapA (AC233_15410).
Step 4: D-Glyceraldehyde 3-phosphate <=> Glycerone phosphate (R01015, EC 5.3.1.1). Catalysed by triosephosphate isomerase (TIM): AC233_05365.
Step 5: D-Glyceraldehyde 3-phosphate + Glycerone phosphate <=> D-Fructose 1,6-bisphosphate. D-Fructose 1,6-bisphosphate <=> Glycerone phosphate + D-Glyceraldehyde 3-phosphate (R01068, EC 4.1.2.13). Catalysed by fructose-bisphosphate aldolase, class I: AC233_20155; fructose-bisphosphate aldolase, class II: AC233_14875, AC233_22080.
Step 6: D-Fructose 1,6-bisphosphate <=> D-Fructose 6-phosphate. D-Fructose 1,6-bisphosphate + H2O <=> D-Fructose 6-phosphate + Orthophosphate (R00762, EC 3.1.3.11). Catalysed by fructose-1,6-bisphosphatase I / sedoheptulose-1,7-bisphosphatase: AC233_22095; fructose-1,6-bisphosphatase I: AC233_13820.
Step 7: D-Fructose 6-phosphate + D-Glyceraldehyde 3-phosphate <=> D-Erythrose 4-phosphate + D-Xylulose 5-phosphate (R01067, EC 2.2.1.1). Catalysed by transketolase: AC233_15415, AC233_20250, AC233_22085, AC233_24580, AC233_24585, AC233_25595, AC233_25600.
Step 8: D-Erythrose 4-phosphate + Glycerone phosphate <=> Sedoheptulose 1,7-bisphosphate. Sedoheptulose 1,7-bisphosphate <=> Glycerone phosphate + D-Erythrose 4-phosphate (R01829, EC 4.1.2.13). Catalysed by fructose-bisphosphate aldolase, class I: AC233_20155; fructose-bisphosphate aldolase, class II: AC233_14875, AC233_22080.
Step 9: From the product of step 7: D-Erythrose 4-phosphate + D-Fructose 6-phosphate <=> Sedoheptulose 7-phosphate + D-Glyceraldehyde 3-phosphate. Sedoheptulose 7-phosphate + D-Glyceraldehyde 3-phosphate <=> D-Erythrose 4-phosphate + D-Fructose 6-phosphate (R08575, EC 2.2.1.2). Catalysed by transaldolase: AC233_04545.
Step 10: From the product of step 8: Sedoheptulose 1,7-bisphosphate <=> Sedoheptulose 7-phosphate. Sedoheptulose 1,7-bisphosphate + H2O <=> Sedoheptulose 7-phosphate + Orthophosphate (R01845, EC 3.1.3.11, 3.1.3.37). Catalysed by fructose-1,6-bisphosphatase I / sedoheptulose-1,7-bisphosphatase: AC233_22095.
Step 11: Sedoheptulose 7-phosphate + D-Glyceraldehyde 3-phosphate <=> D-Ribose 5-phosphate + D-Xylulose 5-phosphate (R01641, EC 2.2.1.1). Catalysed by transketolase: AC233_15415, AC233_20250, AC233_22085, AC233_24580, AC233_24585, AC233_25595, AC233_25600.
Step 12: D-Ribose 5-phosphate <=> D-Ribulose 5-phosphate (R01056, EC 5.3.1.6). Catalysed by ribose 5-phosphate isomerase A: AC233_06960.
Step 13: From the product of step 11: D-Xylulose 5-phosphate <=> D-Ribulose 5-phosphate. D-Ribulose 5-phosphate <=> D-Xylulose 5-phosphate (R01529, EC 5.1.3.1). Catalysed by ribulose-phosphate 3-epimerase: AC233_15940, AC233_22075.
Step 14: D-Ribulose 5-phosphate <=> D-Ribulose 1,5-bisphosphate. ATP + D-Ribulose 5-phosphate <=> ADP + D-Ribulose 1,5-bisphosphate (R01523, EC 2.7.1.19). Catalysed by phosphoribulokinase: AC233_22090.

## Pentose phosphate pathway (Pentose phosphate cycle) (module M00004, complete in this genome)
Step 1: beta-D-Glucose 6-phosphate <=> D-Glucono-1,5-lactone 6-phosphate. beta-D-Glucose 6-phosphate + NADP+ <=> D-Glucono-1,5-lactone 6-phosphate + NADPH + H+ (R02736, EC 1.1.1.363, 1.1.1.49). Catalysed by glucose-6-phosphate 1-dehydrogenase: AC233_03870, AC233_26515, AC233_30575. Alternatively: beta-D-Glucose 6-phosphate + NAD+ <=> D-Glucono-1,5-lactone 6-phosphate + NADH + H+ (R10907, EC 1.1.1.363). Catalysed by glucose-6-phosphate 1-dehydrogenase: AC233_03870, AC233_26515, AC233_30575.
Step 2: D-Glucono-1,5-lactone 6-phosphate <=> 6-Phospho-D-gluconate. D-Glucono-1,5-lactone 6-phosphate + H2O <=> 6-Phospho-D-gluconate (R02035, EC 3.1.1.31). Catalysed by 6-phosphogluconolactonase: AC233_03865; 6-phosphogluconolactonase: AC233_04610, AC233_29170, AC233_32575.
Step 3: 6-Phospho-D-gluconate <=> D-Ribulose 5-phosphate. 6-Phospho-D-gluconate + NADP+ <=> D-Ribulose 5-phosphate + CO2 + NADPH + H+ (R01528, EC 1.1.1.44). Catalysed by 6-phosphogluconate dehydrogenase: AC233_20130, AC233_23910. Alternatively: 6-Phospho-D-gluconate + NAD+ <=> D-Ribulose 5-phosphate + CO2 + NADH + H+ (R10221, EC 1.1.1.343). Catalysed by 6-phosphogluconate dehydrogenase: AC233_20130, AC233_23910.
Step 4: D-Ribulose 5-phosphate <=> D-Xylulose 5-phosphate. Reaction R01529 (AC233_15940, AC233_22075), as in step 13 of module M00165.
Step 5: From the product of step 3: D-Ribulose 5-phosphate <=> D-Ribose 5-phosphate. Reaction R01056 (AC233_06960), as in step 12 of module M00165.
Step 6: D-Ribose 5-phosphate + D-Xylulose 5-phosphate <=> Sedoheptulose 7-phosphate + D-Glyceraldehyde 3-phosphate. Reaction R01641 (AC233_15415, AC233_20250, AC233_22085, AC233_24580, AC233_24585, AC233_25595, AC233_25600), as in step 11 of module M00165.
Step 7: Sedoheptulose 7-phosphate + D-Glyceraldehyde 3-phosphate <=> D-Erythrose 4-phosphate + D-Fructose 6-phosphate. Reaction R08575 (AC233_04545), as in step 9 of module M00165.
Step 8: D-Erythrose 4-phosphate + D-Xylulose 5-phosphate <=> D-Fructose 6-phosphate + D-Glyceraldehyde 3-phosphate. Reaction R01067 (AC233_15415, AC233_20250, AC233_22085, AC233_24580, AC233_24585, AC233_25595, AC233_25600), as in step 7 of module M00165.
Step 9: D-Fructose 6-phosphate <=> alpha-D-Glucose 6-phosphate. alpha-D-Glucose 6-phosphate <=> D-Fructose 6-phosphate (R13199, EC 5.3.1.9). Catalysed by glucose-6-phosphate isomerase: AC233_07935.
Step 10: alpha-D-Glucose 6-phosphate <=> beta-D-Glucose 6-phosphate (R02739, EC 5.3.1.9). Catalysed by glucose-6-phosphate isomerase: AC233_07935.

## Methylcitrate cycle (module M00982, complete in this genome)
Step 1: Oxaloacetate + Propanoyl-CoA <=> 2-Methylcitrate. 2-Methylcitrate + CoA <=> Propanoyl-CoA + Oxaloacetate + H2O (R00931, EC 2.3.3.5). Catalysed by 2-methylcitrate synthase: AC233_24300, AC233_25670.
Step 2: 2-Methylcitrate <=> 2-Methyl-trans-aconitate. 2-Methylcitrate <=> 2-Methyl-trans-aconitate + H2O (R11263, EC 4.2.1.117). Catalysed by 2-methylcitrate dehydratase (2-methyl-trans-aconitate forming): AC233_24295.
Step 3: 2-Methyl-trans-aconitate <=> (Z)-But-2-ene-1,2,3-tricarboxylate (R11264, EC 5.3.3.-). Catalysed by 2-methylaconitate isomerase: AC233_09600, AC233_24290.
  Alternative to steps 2-3: 2-Methylcitrate <=> (Z)-But-2-ene-1,2,3-tricarboxylate. 2-Methylcitrate <=> (Z)-But-2-ene-1,2,3-tricarboxylate + H2O (R04424, EC 4.2.1.79). Catalysed by 2-methylcitrate dehydratase: prpD (AC233_25680).
Step 4: (Z)-But-2-ene-1,2,3-tricarboxylate <=> (2S,3R)-3-Hydroxybutane-1,2,3-tricarboxylate. (2S,3R)-3-Hydroxybutane-1,2,3-tricarboxylate <=> (Z)-But-2-ene-1,2,3-tricarboxylate + H2O (R04425, EC 4.2.1.99). Catalysed by aconitate hydratase A / 2-methylisocitrate dehydratase: acnA (AC233_09585), acnA (AC233_25685).
Step 5: (2S,3R)-3-Hydroxybutane-1,2,3-tricarboxylate <=> Succinate. (2S,3R)-3-Hydroxybutane-1,2,3-tricarboxylate <=> Pyruvate + Succinate (R00409, EC 4.1.3.30). Catalysed by isocitrate/methylisocitrate lyase: AC233_10050.
Step 6: Succinate <=> Fumarate. Quinone + Succinate <=> Hydroquinone + Fumarate (R02164, EC 1.3.5.1). Catalysed by succinate dehydrogenase flavoprotein subunit: AC233_25060, AC233_25640; succinate dehydrogenase iron-sulfur subunit: sdhB (AC233_25065), sdhB (AC233_25635); succinate dehydrogenase cytochrome b subunit: AC233_25050, AC233_25650; succinate dehydrogenase membrane anchor subunit: AC233_25055, AC233_25645.
Step 7: Fumarate <=> (S)-Malate. (S)-Malate <=> Fumarate + H2O (R01082, EC 4.2.1.2). Catalysed by fumarate hydratase, class I: AC233_05750; fumarate hydratase, class II: AC233_13265.
Step 8: (S)-Malate <=> Oxaloacetate. (S)-Malate + NAD+ <=> Oxaloacetate + NADH + H+ (R00342, EC 1.1.1.37). Catalysed by malate dehydrogenase: AC233_25660.

## Homoprotocatechuate degradation, homoprotocatechuate => 2-oxohept-3-enedioate (module M00533, complete in this genome)
Step 1: 3,4-Dihydroxyphenylacetate <=> 2-Hydroxy-5-carboxymethylmuconate semialdehyde. 3,4-Dihydroxyphenylacetate + Oxygen <=> 2-Hydroxy-5-carboxymethylmuconate semialdehyde (R03303, EC 1.13.11.15). Catalysed by 3,4-dihydroxyphenylacetate 2,3-dioxygenase: AC233_23405.
Step 2: 2-Hydroxy-5-carboxymethylmuconate semialdehyde <=> 5-Carboxymethyl-2-hydroxymuconate. 2-Hydroxy-5-carboxymethylmuconate semialdehyde + NAD+ + H2O <=> 5-Carboxymethyl-2-hydroxymuconate + NADH + H+ (R04418, EC 1.2.1.60). Catalysed by 5-carboxymethyl-2-hydroxymuconic-semialdehyde dehydrogenase: AC233_23400.
Step 3: 5-Carboxymethyl-2-hydroxymuconate <=> 5-Carboxy-2-oxohept-3-enedioate (R04379, EC 5.3.3.10). Catalysed by 5-carboxymethyl-2-hydroxymuconate isomerase: AC233_23410.
Step 4: 5-Carboxy-2-oxohept-3-enedioate <=> 2-Hydroxyhepta-2,4-dienedioate. 5-Carboxy-2-oxohept-3-enedioate <=> 2-Hydroxyhepta-2,4-dienedioate + CO2 (R04380, EC 4.1.1.68). Catalysed by 5-oxopent-3-ene-1,2,5-tricarboxylate decarboxylase / 2-hydroxyhepta-2,4-diene-1,7-dioate isomerase: AC233_23390, AC233_23395.
Step 5: 2-Hydroxyhepta-2,4-dienedioate <=> 2-Oxohept-3-enedioate. 2-Oxohept-3-enedioate <=> 2-Hydroxyhepta-2,4-dienedioate (R04134, EC 5.3.3.-). Catalysed by 5-oxopent-3-ene-1,2,5-tricarboxylate decarboxylase / 2-hydroxyhepta-2,4-diene-1,7-dioate isomerase: AC233_23390, AC233_23395.

## Entner-Doudoroff pathway, glucose-6P => glyceraldehyde-3P + pyruvate (module M00008, complete in this genome)
Step 1: beta-D-Glucose 6-phosphate <=> D-Glucono-1,5-lactone 6-phosphate. Reaction R02736 (AC233_03870, AC233_26515, AC233_30575), as in step 1 of module M00004.
Step 2: D-Glucono-1,5-lactone 6-phosphate <=> 6-Phospho-D-gluconate. Reaction R02035 (AC233_03865, AC233_04610, AC233_29170, AC233_32575), as in step 2 of module M00004.
Step 3: 6-Phospho-D-gluconate <=> 2-Dehydro-3-deoxy-6-phospho-D-gluconate. 6-Phospho-D-gluconate <=> 2-Dehydro-3-deoxy-6-phospho-D-gluconate + H2O (R02036, EC 4.2.1.12). Catalysed by phosphogluconate dehydratase: AC233_15315.
Step 4: 2-Dehydro-3-deoxy-6-phospho-D-gluconate <=> D-Glyceraldehyde 3-phosphate + Pyruvate (R05605, EC 4.1.2.14). Catalysed by 2-dehydro-3-deoxyphosphogluconate aldolase / (4S)-4-hydroxy-2-oxoglutarate aldolase: AC233_15310.

## Catechol ortho-cleavage, catechol => 3-oxoadipate (module M00568, complete in this genome)
Step 1: Catechol <=> cis,cis-Muconate. Catechol + Oxygen <=> cis,cis-Muconate (R00817, EC 1.13.11.1). Catalysed by catechol 1,2-dioxygenase: AC233_26805.
Step 2: cis,cis-Muconate <=> (S)-5-Oxo-2,5-dihydrofuran-2-acetate (R06989, EC 5.5.1.1). Catalysed by muconate cycloisomerase: AC233_26795.
Step 3: (S)-5-Oxo-2,5-dihydrofuran-2-acetate <=> 2-Oxo-2,3-dihydrofuran-5-acetate (R06990, EC 5.3.3.4). Catalysed by muconolactone D-isomerase: AC233_26800.
Step 4: 2-Oxo-2,3-dihydrofuran-5-acetate <=> 3-Oxoadipate. 2-Oxo-2,3-dihydrofuran-5-acetate + H2O <=> 3-Oxoadipate (R02991, EC 3.1.1.24). Catalysed by 3-oxoadipate enol-lactonase: AC233_01245, AC233_28010, AC233_29535.

## Ectoine degradation, ectoine => aspartate (module M00919, complete in this genome)
Step 1: Ectoine <=> N(alpha)-Acetyl-L-2,4-diaminobutyrate. Ectoine + H2O <=> N(alpha)-Acetyl-L-2,4-diaminobutyrate (R09800, EC 3.5.4.44). Catalysed by ectoine hydrolase: AC233_27920.
Step 2: N(alpha)-Acetyl-L-2,4-diaminobutyrate <=> L-2,4-Diaminobutanoate. N(alpha)-Acetyl-L-2,4-diaminobutyrate + H2O <=> L-2,4-Diaminobutanoate + Acetate (R09801, EC 3.5.1.125). Catalysed by N2-acetyl-L-2,4-diaminobutanoate deacetylase: AC233_27925.
Step 3: L-2,4-Diaminobutanoate <=> L-Aspartate 4-semialdehyde. L-Glutamate + L-Aspartate 4-semialdehyde <=> 2-Oxoglutarate + L-2,4-Diaminobutanoate (R06977, EC 2.6.1.76). Catalysed by L-2,4-diaminobutyrate transaminase: AC233_06790, AC233_27940.
Step 4: L-Aspartate 4-semialdehyde <=> L-Aspartate. L-Aspartate 4-semialdehyde + NAD+ + H2O <=> L-Aspartate + NADH + H+ (R09805, EC 1.2.1.-). Catalysed by aspartate-semialdehyde dehydrogenase: AC233_27935.

## Dissimilatory nitrate reduction, nitrate => ammonia (module M00530, complete in this genome)
Step 1: Nitrate <=> Nitrite. Nitrite + Acceptor + H2O <=> Nitrate + Reduced acceptor (R00798, EC 1.7.99.-). Catalysed by nitrate reductase / nitrite oxidoreductase, alpha subunit: narZ (AC233_22815), narZ (AC233_31260); nitrate reductase / nitrite oxidoreductase, beta subunit: narH (AC233_22810), narH (AC233_31255); assimilatory nitrate reductase catalytic subunit: AC233_06645; nitrate reductase gamma subunit: AC233_22800, AC233_31245. Alternatively: Nitrate + Hydroquinone <=> Nitrite + Quinone + H2O (R09497, EC 1.7.5.1). Catalysed by nitrate reductase / nitrite oxidoreductase, alpha subunit: narZ; nitrate reductase / nitrite oxidoreductase, beta subunit: narH; nitrate reductase gamma subunit: AC233_22800, AC233_31245.
Step 2: Nitrite <=> Ammonia. Ammonia + 3 NAD+ + 2 H2O <=> Nitrite + 3 NADH + 3 H+ (R00787, EC 1.7.1.15). Catalysed by nitrite reductase (NADH) large subunit: AC233_08255; nitrite reductase (NADH) small subunit: AC233_06635, AC233_08260.

## Phosphate acetyltransferase-acetate kinase pathway, acetyl-CoA => acetate (module M00579, complete in this genome)
Step 1: Acetyl-CoA <=> Acetyl phosphate. Acetyl-CoA + Orthophosphate <=> CoA + Acetyl phosphate (R00230, EC 2.3.1.8). Catalysed by phosphate acetyltransferase: AC233_31445, AC233_32240.
Step 2: Acetyl phosphate <=> Acetate. ATP + Acetate <=> ADP + Acetyl phosphate (R00315, EC 2.7.2.1). Catalysed by acetate kinase: AC233_20110, AC233_32235.

## Salicylate degradation, salicylate => gentisate (module M00638, complete in this genome)
Step 1: Salicylate <=> 2,5-Dihydroxybenzoate. Salicylate + NADH + Oxygen + H+ <=> 2,5-Dihydroxybenzoate + NAD+ + H2O (R07709, EC 1.14.13.172). Catalysed by naphthalene 1,2-dioxygenase ferredoxin component: AC233_10895; naphthalene 1,2-dioxygenase ferredoxin reductase component: AC233_10920; salicylate 5-hydroxylase large subunit: AC233_10905; salicylate 5-hydroxylase small subunit: AC233_10900. Alternatively: Salicylate + NADPH + Oxygen + H+ <=> 2,5-Dihydroxybenzoate + NADP+ + H2O (R07710, EC 1.14.13.172). Catalysed by naphthalene 1,2-dioxygenase ferredoxin component: AC233_10895; naphthalene 1,2-dioxygenase ferredoxin reductase component: AC233_10920; salicylate 5-hydroxylase large subunit: AC233_10905; salicylate 5-hydroxylase small subunit: AC233_10900.

## Reductive citrate cycle (Arnon-Buchanan cycle) (module M00173, partly present)
Step 1: Acetyl-CoA <=> Pyruvate. Reaction R01196 or R10866. No gene is listed for this step.
Step 2: Pyruvate <=> Phosphoenolpyruvate. ATP + Pyruvate + H2O <=> AMP + Phosphoenolpyruvate + Orthophosphate (R00199, EC 2.7.9.2). Catalysed by pyruvate, water dikinase: AC233_09815.
Step 3: Phosphoenolpyruvate <=> Oxaloacetate. Orthophosphate + Oxaloacetate <=> H2O + Phosphoenolpyruvate + CO2 (R00345, EC 4.1.1.31). Catalysed by phosphoenolpyruvate carboxylase: AC233_04055.
Step 4: Oxaloacetate <=> (S)-Malate. Reaction R00342 (AC233_25660), as in step 8 of module M00982.
Step 5: (S)-Malate <=> Fumarate. Reaction R01082 (AC233_05750, AC233_13265), as in step 7 of module M00982.
Step 6: Fumarate <=> Succinate. Reaction R02164 (AC233_25060, AC233_25640, sdhB, AC233_25050, AC233_25650, AC233_25055, AC233_25645), as in step 6 of module M00982.
Step 7: Succinate <=> Succinyl-CoA. ATP + Succinate + CoA <=> ADP + Orthophosphate + Succinyl-CoA (R00405, EC 6.2.1.5). Catalysed by succinyl-CoA synthetase alpha subunit: AC233_14955; succinyl-CoA synthetase beta subunit: sucC (AC233_14960).
Step 8: Succinyl-CoA <=> 2-Oxoglutarate. Reaction R01197. No gene is listed for this step.
Step 9: 2-Oxoglutarate <=> Isocitrate. Isocitrate + NADP+ <=> 2-Oxoglutarate + CO2 + NADPH + H+ (R00267, EC 1.1.1.42). Catalysed by isocitrate dehydrogenase: AC233_14340, AC233_27220.
Step 10: Isocitrate <=> cis-Aconitate. Isocitrate <=> cis-Aconitate + H2O (R01900, EC 4.2.1.3). Catalysed by aconitate hydratase A / 2-methylisocitrate dehydratase: acnA.
Step 11: cis-Aconitate <=> Citrate. Citrate <=> cis-Aconitate + H2O (R01325, EC 4.2.1.3). Catalysed by aconitate hydratase A / 2-methylisocitrate dehydratase: acnA.
Step 12: Citrate <=> (3S)-Citryl-CoA. Reaction R01322. No gene is listed for this step.
Step 13: (3S)-Citryl-CoA <=> Oxaloacetate + Acetyl-CoA. Reaction R00354. No gene is listed for this step.

## Benzoate degradation, benzoate => catechol / methylbenzoate => methylcatechol (module M00551, partly present)
Step 1: Benzoate <=> (1R,6S)-1,6-Dihydroxycyclohexa-2,4-diene-1-carboxylate. Benzoate + NADH + H+ + Oxygen <=> (1R,6S)-1,6-Dihydroxycyclohexa-2,4-diene-1-carboxylate + NAD+ (R05621, EC 1.14.12.10). Catalysed by benzoate/toluate 1,2-dioxygenase subunit alpha: AC233_11090; benzoate/toluate 1,2-dioxygenase subunit beta: AC233_11085.
Step 2: (1R,6S)-1,6-Dihydroxycyclohexa-2,4-diene-1-carboxylate <=> Catechol. (1R,6S)-1,6-Dihydroxycyclohexa-2,4-diene-1-carboxylate + NAD+ <=> Catechol + NADH + CO2 + H+ (R00813, EC 1.3.1.25). Catalysed by dihydroxycyclohexadiene carboxylate dehydrogenase: AC233_11160.
Step 3: New starting compound: Toluate <=> cis-1,2-Dihydroxy-4-methylcyclohexa-3,5-diene-1-carboxylate. Toluate + Oxygen + NADH + H+ <=> cis-1,2-Dihydroxy-4-methylcyclohexa-3,5-diene-1-carboxylate + NAD+ (R05290, EC 1.14.12.-). Catalysed by benzoate/toluate 1,2-dioxygenase subunit alpha: AC233_11090; benzoate/toluate 1,2-dioxygenase subunit beta: AC233_11085.
Step 4: cis-1,2-Dihydroxy-4-methylcyclohexa-3,5-diene-1-carboxylate <=> 4-Methylcatechol. cis-1,2-Dihydroxy-4-methylcyclohexa-3,5-diene-1-carboxylate + NAD+ <=> 4-Methylcatechol + CO2 + NADH + H+ (R05292, EC 1.3.1.67). Catalysed by dihydroxycyclohexadiene carboxylate dehydrogenase: AC233_11160.
Step 5: New starting compound: o-Toluate <=> 1,2-Dihydroxy-6-methylcyclohexa-3,5-dienecarboxylate. o-Toluate + Oxygen + NADH + H+ <=> 1,2-Dihydroxy-6-methylcyclohexa-3,5-dienecarboxylate + NAD+ (R05428, EC 1.14.12.-). Catalysed by benzoate/toluate 1,2-dioxygenase subunit alpha: AC233_11090; benzoate/toluate 1,2-dioxygenase subunit beta: AC233_11085.
Step 6: 1,2-Dihydroxy-6-methylcyclohexa-3,5-dienecarboxylate <=> 2,3-Dihydroxytoluene. 1,2-Dihydroxy-6-methylcyclohexa-3,5-dienecarboxylate + NAD+ <=> 2,3-Dihydroxytoluene + NADH + CO2 + H+ (R05314, EC 1.3.1.68). Catalysed by dihydroxycyclohexadiene carboxylate dehydrogenase: AC233_11160.
Step 7: New starting compound: m-Methylbenzoate <=> 1,6-Dihydroxy-5-methylcyclohexa-2,4-dienecarboxylate. m-Methylbenzoate + NADH + Oxygen + H+ <=> 1,6-Dihydroxy-5-methylcyclohexa-2,4-dienecarboxylate + NAD+ (R05665, EC 1.14.12.-). Catalysed by benzoate/toluate 1,2-dioxygenase subunit alpha: AC233_11090; benzoate/toluate 1,2-dioxygenase subunit beta: AC233_11085.
Step 8: 1,6-Dihydroxy-5-methylcyclohexa-2,4-dienecarboxylate <=> 2,3-Dihydroxytoluene. 1,6-Dihydroxy-5-methylcyclohexa-2,4-dienecarboxylate + NAD+ <=> 2,3-Dihydroxytoluene + CO2 + NADH + H+ (R05309, EC 1.3.1.-). Catalysed by dihydroxycyclohexadiene carboxylate dehydrogenase: AC233_11160.

## Formaldehyde assimilation, serine pathway (module M00346, partly present)
Step 1: Glycine <=> L-Serine. 5,10-Methylenetetrahydrofolate + Glycine + H2O <=> Tetrahydrofolate + L-Serine (R00945, EC 2.1.2.1). Catalysed by glycine hydroxymethyltransferase: glyA (AC233_02615), glyA (AC233_33635).
Step 2: L-Serine <=> Hydroxypyruvate. L-Serine + Glyoxylate <=> Hydroxypyruvate + Glycine (R00588, EC 2.6.1.45). Catalysed by alanine-glyoxylate transaminase / serine-glyoxylate transaminase / serine-pyruvate transaminase: AC233_26030.
Step 3: Hydroxypyruvate <=> D-Glycerate. D-Glycerate + NAD+ <=> Hydroxypyruvate + NADH + H+ (R01388, EC 1.1.1.81). Catalysed by glyoxylate/hydroxypyruvate/2-ketogluconate reductase: AC233_08875, AC233_13165; glyoxylate/hydroxypyruvate reductase: AC233_01095, AC233_24380.
Step 4: D-Glycerate <=> 2-Phospho-D-glycerate. D-Glycerate + ATP <=> 2-Phospho-D-glycerate + ADP (R08572, EC 2.7.1.165). Catalysed by glycerate 2-kinase: AC233_07800.
Step 5: 2-Phospho-D-glycerate <=> Phosphoenolpyruvate. 2-Phospho-D-glycerate <=> Phosphoenolpyruvate + H2O (R00658, EC 4.2.1.11). Catalysed by enolase 1/2/3: eno (AC233_11635).
Step 6: Phosphoenolpyruvate <=> Oxaloacetate. Reaction R00345 (AC233_04055), as in step 3 of module M00173.
Step 7: Oxaloacetate <=> (S)-Malate. Reaction R00342 (AC233_25660), as in step 8 of module M00982.
Step 8: (S)-Malate <=> L-Malyl-CoA. Reaction R01256. No gene is listed for this step.
Step 9: L-Malyl-CoA <=> Glyoxylate. Reaction R00473. No gene is listed for this step.
Step 10: Glyoxylate <=> Glycine. Reaction R00588 (AC233_26030), as in step 2 of module M00346.

## Phenylacetate degradation, phenylaxetate => acetyl-CoA/succinyl-CoA (module M00878, partly present)
Step 1: Phenylacetic acid <=> Phenylacetyl-CoA. ATP + Phenylacetic acid + CoA <=> AMP + Diphosphate + Phenylacetyl-CoA (R02539, EC 6.2.1.30). Catalysed by phenylacetate-CoA ligase: AC233_15920.
Step 2: Phenylacetyl-CoA <=> 2-(1,2-Epoxy-1,2-dihydrophenyl)acetyl-CoA. Phenylacetyl-CoA + Oxygen + NADPH + H+ <=> 2-(1,2-Epoxy-1,2-dihydrophenyl)acetyl-CoA + H2O + NADP+ (R09838, EC 1.14.13.149). Catalysed by ring-1,2-phenylacetyl-CoA epoxidase subunit PaaA: AC233_16810; ring-1,2-phenylacetyl-CoA epoxidase subunit PaaB: AC233_16815; ring-1,2-phenylacetyl-CoA epoxidase subunit PaaC: AC233_16820; ring-1,2-phenylacetyl-CoA epoxidase subunit PaaD: AC233_16825; ring-1,2-phenylacetyl-CoA epoxidase subunit PaaE: AC233_16830.
Step 3: 2-(1,2-Epoxy-1,2-dihydrophenyl)acetyl-CoA <=> 2-Oxepin-2(3H)-ylideneacetyl-CoA (R09837, EC 5.3.3.18). Catalysed by 2-(1,2-epoxy-1,2-dihydrophenyl)acetyl-CoA isomerase: AC233_15910, AC233_33470.
Step 4: 2-Oxepin-2(3H)-ylideneacetyl-CoA <=> 3-Oxo-5,6-dehydrosuberyl-CoA semialdehyde. Reaction R09836. No gene is listed for this step.
Step 5: 3-Oxo-5,6-dehydrosuberyl-CoA semialdehyde <=> 3-Oxo-5,6-dehydrosuberyl-CoA. Reaction R09820. No gene is listed for this step.
Step 6: 3-Oxo-5,6-dehydrosuberyl-CoA <=> 5-Carboxy-2-pentenoyl-CoA. 3-Oxo-5,6-dehydrosuberyl-CoA + CoA <=> 5-Carboxy-2-pentenoyl-CoA + Acetyl-CoA (R09839, EC 2.3.1.223). Catalysed by 2-(1,2-epoxy-1,2-dihydrophenyl)acetyl-CoA isomerase: AC233_15910, AC233_33470.
Step 7: 5-Carboxy-2-pentenoyl-CoA <=> (3S)-3-Hydroxyadipyl-CoA. 5-Carboxy-2-pentenoyl-CoA + H2O <=> (3S)-3-Hydroxyadipyl-CoA (R06942, EC 4.2.1.17). Catalysed by enoyl-CoA hydratase: AC233_15895.
Step 8: (3S)-3-Hydroxyadipyl-CoA <=> 3-Oxoadipyl-CoA. (3S)-3-Hydroxyadipyl-CoA + NAD+ <=> 3-Oxoadipyl-CoA + NADH + H+ (R06941, EC 1.1.1.157). Catalysed by 3-hydroxybutyryl-CoA dehydrogenase: AC233_05515, AC233_25760.
Step 9: 3-Oxoadipyl-CoA <=> Succinyl-CoA. Succinyl-CoA + Acetyl-CoA <=> CoA + 3-Oxoadipyl-CoA (R00829, EC 2.3.1.16, 2.3.1.174). Catalysed by acetyl-CoA acyltransferase: AC233_02120, AC233_08000; 3-oxoadipyl-CoA thiolase: AC233_15905, AC233_23630.

## Assimilatory sulfate reduction, sulfate => H2S (module M00176, partly present)
Step 1: Sulfate <=> Adenylyl sulfate. ATP + Sulfate <=> Diphosphate + Adenylyl sulfate (R00529, EC 2.7.7.4). Catalysed by bifunctional enzyme CysN/CysC: AC233_03300; sulfate adenylyltransferase subunit 1: AC233_03640; sulfate adenylyltransferase subunit 2: AC233_03305, AC233_03635.
